AGORA 1.03 Listeria monocytogenes SLCC 7179, a genome-scale metabolic model of Listeria monocytogenes SLCC 7179: subsystems with one or two reactions

1. 4-oxalocrotonate tautomerase
   2-Hydroxymuconate <=> 4-Oxalocrotonate  (cytosol)
   Genes: 879090.7.peg.2483
Subsystem: Benzoate degradation

1. Aspartate 1-Decarboxylase, EC 4.1.1.11, 4.1.1.15
   L-aspartate(1-) + H+ => beta-alanine + CO2  (cytosol)
   Genes: 879090.7.peg.1875
Subsystem: beta-Alanine metabolism

1. biotin-[acetyl-CoA-carboxylase] ligase, irreversible
   Biotinyl-5-AMP + Diphosphate => ATP + Biotin + H+  (cytosol)
   Genes: 879090.7.peg.1879
2. biotin-carboxyl-carrier-protein:carbon-dioxide ligase (ADP-forming)
   Holocarboxylase (biotin covalent bound to Lys residue of apoC) + ATP + Bicarbonate => ADP + Carboxybiotin-carboxyl-carrier protein + H+ + phosphate  (cytosol)
   Genes: 879090.7.peg.1330 and 879090.7.peg.1331 and 879090.7.peg.1879 and 879090.7.peg.1879
Subsystem: Biotin metabolism

1. Acylamide aminohydrolase
   Benzamide + H2O => benzoate + Ammonium  (cytosol)
   Genes: 879090.7.peg.279
Subsystem: Aminobenzoate degradation

1. Cytochrome oxidase, proton pump (Menaquinol)
   4 H+ [cytosol] + Menaquinol 8 [cytosol] + 0.5 O2 [cytosol] => H2O [cytosol] + 4 H+ [extracellular space] + Menaquinone 8 [cytosol]
2. Inorganic Diphosphatase, EC 3.6.1.1
   H2O + Diphosphate => H+ + 2 phosphate  (cytosol)
   Genes: 879090.7.peg.1422
Subsystem: Oxidative phosphorylation

1. Glucose-1-Phosphate Thymidylyltransferase, EC 2.7.7.24
   dTTP + D-Glucose 1-phosphate + H+ => dTDP-glucose(2-) + Diphosphate  (cytosol)
   Genes: 879090.7.peg.1066
2. DTDPglucose 4, 6-Dehydratase, EC 4.2.1.46
   dTDP-glucose(2-) => dTDP-4-dehydro-6-deoxy-alpha-D-glucose(2-) + H2O  (cytosol)
   Genes: 879090.7.peg.1068
Subsystem: Nucleotide sugar metabolism

1. glutamyl-tRNA reductase, EC 1.2.1.70
   L-Glutamyl-tRNA(Glu) + H+ + NADPH => L-Glutamate 1-semialdehyde + NADP+ + tRNA (Glu)  (cytosol)
   Genes: 879090.7.peg.1534
2. Glutamyl-tRNA synthetase, EC 6.1.1, 6.1.1.17, 6.1.1.24
   ATP + L-glutamate(1-) + tRNA (Glu) => AMP + L-Glutamyl-tRNA(Glu) + Diphosphate  (cytosol)
   Genes: 879090.7.peg.237
Subsystem: tRNA Charging

1. GTP Cyclohydrolase I, EC 3.5.4.16
   GTP + H2O => 7,8-dihydroneopterin 3-triphosphate(4-) + Formate + H+  (cytosol)
   Genes: 879090.7.peg.1909
Subsystem: Tetrahydrobiopterin metabolism

1. Carboxylic Acid Dissociation
   CO2 + H2O <=> H+ + Bicarbonate  (cytosol)
Subsystem: Miscellaneous

1. isochorismatase, EC 3.3.2.1
   H2O + Isochorismate => 2,3-Dihydro-2,3-dihydroxybenzoate + pyruvate  (cytosol)
   Genes: 879090.7.peg.607
Subsystem: Biosynthesis of siderophore group nonribosomal peptides

1. RE1944, EC 2.7.7.63, 6.3.1.20
   ATP + Lipoate <=> lipoyl-AMP(1-) + Diphosphate  (cytosol)
   Genes: 879090.7.peg.914 or 879090.7.peg.745
Subsystem: Lipoate metabolism

1. Acetyl-CoA:acetoacetyl-CoA transferase, alpha subunit (EC 2.8.3.8)
   Naphthyl-2-methyl-succinic acid + Succinyl-CoA <=> Naphthyl-2-methyl-succinyl-CoA + Succinate  (cytosol)
   Genes: 879090.7.peg.2155
Subsystem: Naphthalene degradation

1. sucrose hydrolyzing enzyme, EC 2.4.1.10, 2.4.1.4, 2.4.1.9
   H2O + Sucrose => D-Fructose + D-glucose  (cytosol)
   Genes: 879090.7.peg.182
Subsystem: Plant polysaccharide degradation

1. dTDP-4-dehydrorhamnose reductase, reversible
   dTDP-4-dehydro-6-deoxy-L-mannose(2-) + H+ + NADPH <=> dTDP-L-rhamnose + NADP+  (cytosol)
   Genes: 879090.7.peg.1069
Subsystem: Lipopolysaccharide biosynthesis

1. Peptide-methionine thioredoxin-disulfide S-oxidoreductase
   H2O + Peptide-L-methionine + Oxidized thioredoxin <=> Peptide-L-methionine (R)-S-oxide + Reduced thioredoxin  (cytosol)
   Genes: 879090.7.peg.1835
Subsystem: Others

1. Thioredoxin reductase (EC 1.8.1.9)
   H+ + NADPH + Oxidized thioredoxin <=> NADP+ + Reduced thioredoxin  (cytosol)
   Genes: 879090.7.peg.2309 or 879090.7.peg.1938 or 879090.7.peg.2394
Subsystem: Sulfur metabolism